# Phenylalanine, tyrosine and tryptophan biosynthesis - Burkholderia sp. KJ006
KEGG pathway buk00400
Organism: Burkholderia sp. KJ006 (Prokaryotes > Bacteria > Betaproteobacteria > Burkholderia)
Genes are placed on KEGG's reference pathway by orthology. The organism may not use every step.
Class: Metabolism > Amino acid metabolism

Shikimate pathway, phosphoenolpyruvate + erythrose-4P => chorismate (module M00022, complete in this genome):
1. Phosphoenolpyruvate + D-Erythrose 4-phosphate => 2-Dehydro-3-deoxy-D-arabino-heptonate 7-phosphate. Phosphoenolpyruvate + D-Erythrose 4-phosphate + H2O <=> 2-Dehydro-3-deoxy-D-arabino-heptonate 7-phosphate + Orthophosphate (R01826, EC 2.5.1.54). Catalysed by 3-deoxy-7-phosphoheptulonate synthase: MYA_0646, MYA_3360.
2. 2-Dehydro-3-deoxy-D-arabino-heptonate 7-phosphate => 3-Dehydroquinate. 2-Dehydro-3-deoxy-D-arabino-heptonate 7-phosphate <=> 3-Dehydroquinate + Orthophosphate (R03083, EC 4.2.3.4). Catalysed by 3-dehydroquinate synthase: MYA_0315.
3. 3-Dehydroquinate <=> 3-Dehydroshikimate. 3-Dehydroquinate <=> 3-Dehydroshikimate + H2O (R03084, EC 4.2.1.10). Catalysed by 3-dehydroquinate dehydratase II: MYA_3180, MYA_0522.
4. 3-Dehydroshikimate <=> Shikimate. Shikimate + NADP+ <=> 3-Dehydroshikimate + NADPH + H+ (R02413, EC 1.1.1.25). Catalysed by shikimate dehydrogenase: MYA_4470, MYA_0528.
5. Shikimate => Shikimate 3-phosphate. ATP + Shikimate <=> ADP + Shikimate 3-phosphate (R02412, EC 2.7.1.71). Catalysed by shikimate kinase: MYA_0314.
6. Shikimate 3-phosphate <=> 5-O-(1-Carboxyvinyl)-3-phosphoshikimate. Phosphoenolpyruvate + Shikimate 3-phosphate <=> Orthophosphate + 5-O-(1-Carboxyvinyl)-3-phosphoshikimate (R03460, EC 2.5.1.19). Catalysed by 3-phosphoshikimate 1-carboxyvinyltransferase: MYA_0936, MYA_4281.
7. 5-O-(1-Carboxyvinyl)-3-phosphoshikimate => Chorismate. 5-O-(1-Carboxyvinyl)-3-phosphoshikimate <=> Chorismate + Orthophosphate (R01714, EC 4.2.3.5). Catalysed by chorismate synthase: MYA_1293.

Phenylalanine biosynthesis, chorismate => phenylpyruvate => phenylalanine (module M00024, complete in this genome):
1. Chorismate <=> Prephenate (R01715, EC 5.4.99.5). Catalysed by chorismate mutase: MYA_0897; chorismate mutase / prephenate dehydratase: MYA_0935.
2. Prephenate => Phenylpyruvate. Prephenate <=> Phenylpyruvate + H2O + CO2 (R01373, EC 4.2.1.51, 4.2.1.91). Catalysed by cyclohexadienyl dehydratase: MYA_0107; chorismate mutase / prephenate dehydratase: MYA_0935.
3. Phenylpyruvate <=> L-Phenylalanine. L-Phenylalanine + 2-Oxoglutarate <=> Phenylpyruvate + L-Glutamate (R00694, EC 2.6.1.57, 2.6.1.9). Catalysed by histidinol-phosphate aminotransferase: MYA_2566, MYA_0345, MYA_4283; aromatic-amino-acid transaminase: MYA_2002, MYA_4334.

Tryptophan biosynthesis, chorismate => tryptophan (module M00023, partly present):
1. Chorismate => Anthranilate. Chorismate + Ammonia <=> Anthranilate + Pyruvate + H2O (R00985, EC 4.1.3.27). Catalysed by anthranilate synthase component I: MYA_0446; anthranilate synthase component II: MYA_0445. Alternatively: Chorismate + L-Glutamine <=> Anthranilate + Pyruvate + L-Glutamate (R00986, EC 4.1.3.27). Catalysed by anthranilate synthase component I: MYA_0446; anthranilate synthase component II: MYA_0445.
2. Anthranilate <=> N-(5-Phospho-D-ribosyl)anthranilate. Reaction R01073. No gene is listed for this step.
3. N-(5-Phospho-D-ribosyl)anthranilate <=> 1-(2-Carboxyphenylamino)-1-deoxy-D-ribulose 5-phosphate (R03509, EC 5.3.1.24). Catalysed by phosphoribosylanthranilate isomerase: MYA_4698.
4. 1-(2-Carboxyphenylamino)-1-deoxy-D-ribulose 5-phosphate <=> Indoleglycerol phosphate. 1-(2-Carboxyphenylamino)-1-deoxy-D-ribulose 5-phosphate <=> Indoleglycerol phosphate + CO2 + H2O (R03508, EC 4.1.1.48). Catalysed by indole-3-glycerol phosphate synthase: MYA_0444.
5. Indoleglycerol phosphate <=> L-Tryptophan. L-Serine + Indoleglycerol phosphate <=> L-Tryptophan + D-Glyceraldehyde 3-phosphate + H2O (R02722, EC 4.2.1.20). Catalysed by tryptophan synthase alpha chain: MYA_4695; tryptophan synthase beta chain: MYA_4697.

Further reactions:
* 3-(4-Hydroxyphenyl)pyruvate <=> L-Tyrosine. L-Tyrosine + 2-Oxoglutarate <=> 3-(4-Hydroxyphenyl)pyruvate + L-Glutamate (R00734, EC 2.6.1.57, 2.6.1.9). Catalysed by histidinol-phosphate aminotransferase: MYA_2566, MYA_0345, MYA_4283; aromatic-amino-acid transaminase: MYA_2002, MYA_4334.
* Prephenate => L-Arogenate. Oxaloacetate + L-Arogenate <=> L-Aspartate + Prephenate (R01731, EC 2.6.1.57). Catalysed by aromatic-amino-acid transaminase: MYA_2002, MYA_4334.
* L-Arogenate => L-Phenylalanine. L-Arogenate <=> L-Phenylalanine + H2O + CO2 (R00691, EC 4.2.1.51, 4.2.1.91). Catalysed by cyclohexadienyl dehydratase: MYA_0107; chorismate mutase / prephenate dehydratase: MYA_0935.
* 3-Dehydroshikimate => 3,4-Dihydroxybenzoate. 3-Dehydroshikimate <=> 3,4-Dihydroxybenzoate + H2O (R01627, EC 4.2.1.118). Catalysed by 3-dehydroshikimate dehydratase: MYA_3181.
* Shikimate <=> 3-Dehydroshikimate. Shikimate + NAD+ <=> 3-Dehydroshikimate + NADH + H+ (R06847, EC 1.1.1.24). Catalysed by quinate/shikimate dehydrogenase (NAD+): MYA_3179.
* Indoleglycerol phosphate <=> Indole. Indoleglycerol phosphate <=> Indole + D-Glyceraldehyde 3-phosphate (R02340, EC 4.2.1.20). Catalysed by tryptophan synthase alpha chain: MYA_4695; tryptophan synthase beta chain: MYA_4697.
* Indole => L-Tryptophan. L-Serine + Indole <=> L-Tryptophan + H2O (R00674, EC 4.2.1.20). Catalysed by tryptophan synthase alpha chain: MYA_4695; tryptophan synthase beta chain: MYA_4697.
* L-Phenylalanine => L-Tyrosine. Tetrahydrobiopterin + L-Phenylalanine + Oxygen <=> Dihydrobiopterin + L-Tyrosine + H2O (R01795, EC 1.14.16.1). Catalysed by phenylalanine-4-hydroxylase: MYA_0073.
* Quinate <=> 3-Dehydroquinate. Quinate + NAD+ <=> 3-Dehydroquinate + NADH + H+ (R01872, EC 1.1.1.24). Catalysed by quinate/shikimate dehydrogenase (NAD+): MYA_3179.

Modules complete in this genome:
* Shikimate pathway, phosphoenolpyruvate + erythrose-4P => chorismate (M00022)
* Phenylalanine biosynthesis, chorismate => phenylpyruvate => phenylalanine (M00024)
